streptomycin biosynthesis in an organism or community that the file does not name
Subsystem of output (mishakula-group/BioEMMA_article), a genome-scale metabolic model of an organism or community that the file does not name. It holds 6 reactions and 4 genes.

1. alpha-D-Glucose 1-phosphate 1,6-phosphomutase (rxn00704_c0), EC 5.4.2.2
   Glucose-1-phosphate ⇌ D-glucose-6-phosphate  (cytosol)
   Genes: BJKHBEAE_03280 or BJKHBEAE_03732

2. D-Ribose 1,5-phosphomutase (rxn00778_c0), EC 5.4.2.2
   Ribose 1-phosphate ⇌ ribose-5-phosphate  (cytosol)
   Genes: BJKHBEAE_02290 or BJKHBEAE_03280 or BJKHBEAE_03732

3. Streptomycin-6-phosphate phosphohydrolase (rxn01596_c0), EC 3.1.3.39
   H2O + Streptomycin 6-phosphate → Phosphate + H+ + Streptomycin  (cytosol)
   Genes: BJKHBEAE_02450

4. alpha-D-Hexose 1-phosphate 1,6-phosphomutase (rxn02379_c0), EC 5.4.2.2
   alpha-D-Hexose 1-phosphate ⇌ alpha-D-Hexose 6-phosphate  (cytosol)
   Genes: BJKHBEAE_03280 or BJKHBEAE_03732

5. alpha-D-glucose 1,6-phosphomutase (rxn12204_c0), EC 5.4.2.2
   Glucose-1-phosphate ⇌ beta-D-Glucose 6-phosphate  (cytosol)
   Genes: BJKHBEAE_03280 or BJKHBEAE_03732

6. D-Ribose 1,5-phosphomutase (rxn15115_c0), EC 5.4.2.2
   Ribose 1-phosphate ⇌ alpha-D-Ribose 5-phosphate  (cytosol)
   Genes: BJKHBEAE_02290 or BJKHBEAE_03280 or BJKHBEAE_03732

Genes: BJKHBEAE_03280, BJKHBEAE_03732, BJKHBEAE_02290, BJKHBEAE_02450